One subsystem of pair2_40-160GAP (csiro/PLUM), a genome-scale metabolic model of Pseudomonas aeruginosa PAO1: 7 reactions and 17 genes.
The model file names no subsystems; reactions are grouped by the subsystem or pathway that their identifiers have in BiGG, VMH, KEGG or MetaCyc, so a group may be only a fragment of its pathway.

- 2-Amino-4-hydroxy-6-(erythro-1,2,3-trihydroxypropyl)dihydropteridine triphosphate + 3 H2O -> 2-Amino-4-hydroxy-6-(D-erythro-1,2,3-trihydroxypropyl)-7,8-dihydropteridine + 2 H+ + 3 Phosphate in the cytosol. alkaline phosphatase (Dihydroneopterin) (EC 3.1.3.1), encoded by phoA [PA3296].
- 2-Amino-4-hydroxy-6-hydroxymethyl-7,8-dihydropteridine + ATP -> 2-Amino-4-hydroxy-6-hydroxymethyl-7,8-dihydropteridine diphosphate + AMP + H+ in the cytosol. 2-amino-4-hydroxy-6-hydroxymethyldihydropteridine diphosphokinase, encoded by PA0583 or folK [PA4728].
- H2O + 5,10-Methenyltetrahydrofolate <-> 10-Formyltetrahydrofolate + H+ in the cytosol. methenyltetrahydrofolate cyclohydrolase (EC 1.5.1.15, 3.5.4.9), encoded by folD [PA1796].
- 10-Formyltetrahydrofolate + H2O -> Formate + H+ + 5,6,7,8-Tetrahydrofolate in the cytosol. formyltetrahydrofolate deformylase (EC 3.5.1.10), encoded by purU1 [PA4314] or purU2 [PA5420].
- Glycine + NAD+ + 5,6,7,8-Tetrahydrofolate -> CO2 + 5,10-Methylenetetrahydrofolate + NADH + Ammonium in the cytosol. Glycine Cleavage System (EC 1.4.4.2, 1.8.1.4, 2.1.2.10), encoded by (gcvH2 [PA2446] and gcvP2 [PA2445] and gcvT2 [PA2442]) or (gcvH1 [PA5214] and gcvP1 [PA5213] and gcvT1 [PA5215]) or (lpd3 [PA4829] and lpdG [PA1587] and lpdV [PA2250]).
- 2 H+ + 5,10-Methylenetetrahydrofolate + NADH -> 5-Methyltetrahydrofolate + NAD+ in the cytosol. 5,10-methylenetetrahydrofolate reductase (NADH) (EC 1.5.1.20), encoded by metF [PA0430].
- ATP + L-Glutamate + 5,6,7,8-Tetrahydrofolate <-> ADP + H+ + Phosphate + Tetrahydrofolyl-[Glu](2) in the cytosol. Tetrahydrofolate:L-glutamate gamma-ligase (ADP-forming) (EC 6.3.2.17), encoded by folC [PA3111].

Genes: phoA, purU1, purU2, gcvH2, gcvP2, gcvT2, gcvH1, gcvP1, gcvT1, lpd3, lpdG, lpdV, PA0583, folK, folD, metF, folC

Subsystem: Folate Metabolism